Pathway: Fatty acid metabolism - Undibacterium sp. KW1
KEGG pathway und01212
Organism: Undibacterium sp. KW1 (Prokaryotes > Bacteria > Betaproteobacteria > Undibacterium)
Projected from a reference pathway through KEGG orthologs, so not all of it need apply to this organism.
Only part of this genome's gene assignments is listed here.
Class: Pathway map

Fatty acid biosynthesis, elongation (module M00083, complete in this genome):
1) Acetyl-[acyl-carrier protein] + Malonyl-[acyl-carrier protein] => Acetoacetyl-[acp]. Acetyl-[acyl-carrier protein] + Malonyl-[acyl-carrier protein] <=> Acetoacetyl-[acp] + CO2 + Acyl-carrier protein (R04355, EC 2.3.1.179). Catalysed by 3-oxoacyl-[acyl-carrier-protein] synthase II: fabF (UNDKW_2461), fabF2 (UNDKW_3321).
2) Acetoacetyl-[acp] => (3R)-3-Hydroxybutanoyl-[acyl-carrier protein]. (3R)-3-Hydroxybutanoyl-[acyl-carrier protein] + NADP+ <=> Acetoacetyl-[acp] + NADPH + H+ (R04533, EC 1.1.1.100). Catalysed by 3-oxoacyl-[acyl-carrier protein] reductase: UNDKW_0599, UNDKW_1755, fabG (UNDKW_2459).
3) (3R)-3-Hydroxybutanoyl-[acyl-carrier protein] => But-2-enoyl-[acyl-carrier protein]. (3R)-3-Hydroxybutanoyl-[acyl-carrier protein] <=> But-2-enoyl-[acyl-carrier protein] + H2O (R04428, EC 4.2.1.59). Catalysed by 3-hydroxyacyl-[acyl-carrier-protein] dehydratase: fabZ (UNDKW_2513).
4) But-2-enoyl-[acyl-carrier protein] => Butyryl-[acp]. Butyryl-[acp] + NAD+ <=> But-2-enoyl-[acyl-carrier protein] + NADH + H+ (R04429, EC 1.3.1.9). Catalysed by enoyl-[acyl-carrier protein] reductase I: fabI (UNDKW_1854), UNDKW_3269. Alternatively: Butyryl-[acp] + NADP+ <=> But-2-enoyl-[acyl-carrier protein] + NADPH + H+ (R04430, EC 1.3.1.10). Catalysed by enoyl-[acyl-carrier protein] reductase I: fabI, UNDKW_3269.
5) Butyryl-[acp] + Malonyl-[acyl-carrier protein] => 3-Oxohexanoyl-[acp]. Butyryl-[acp] + Malonyl-[acyl-carrier protein] <=> 3-Oxohexanoyl-[acp] + CO2 + Acyl-carrier protein (R04952, EC 2.3.1.179). Catalysed by 3-oxoacyl-[acyl-carrier-protein] synthase II: fabF, fabF2.
6) 3-Oxohexanoyl-[acp] => (3R)-3-Hydroxyhexanoyl-[acyl-carrier protein]. (3R)-3-Hydroxyhexanoyl-[acyl-carrier protein] + NADP+ <=> 3-Oxohexanoyl-[acp] + NADPH + H+ (R04953, EC 1.1.1.100). Catalysed by 3-oxoacyl-[acyl-carrier protein] reductase: UNDKW_0599, UNDKW_1755, fabG.
7) (3R)-3-Hydroxyhexanoyl-[acyl-carrier protein] => trans-Hex-2-enoyl-[acp]. (3R)-3-Hydroxyhexanoyl-[acyl-carrier protein] <=> trans-Hex-2-enoyl-[acp] + H2O (R04954, EC 4.2.1.59). Catalysed by 3-hydroxyacyl-[acyl-carrier-protein] dehydratase: fabZ.
8) trans-Hex-2-enoyl-[acp] => Hexanoyl-[acp]. Hexanoyl-[acp] + NAD+ <=> trans-Hex-2-enoyl-[acp] + NADH + H+ (R04955, EC 1.3.1.9). Catalysed by enoyl-[acyl-carrier protein] reductase I: fabI, UNDKW_3269. Alternatively: Hexanoyl-[acp] + NADP+ <=> trans-Hex-2-enoyl-[acp] + NADPH + H+ (R04956, EC 1.3.1.10). Catalysed by enoyl-[acyl-carrier protein] reductase I: fabI, UNDKW_3269.
9) Hexanoyl-[acp] + Malonyl-[acyl-carrier protein] => 3-Oxooctanoyl-[acp]. Hexanoyl-[acp] + Malonyl-[acyl-carrier protein] <=> 3-Oxooctanoyl-[acp] + CO2 + Acyl-carrier protein (R04957, EC 2.3.1.179). Catalysed by 3-oxoacyl-[acyl-carrier-protein] synthase II: fabF, fabF2.
10) 3-Oxooctanoyl-[acp] => (3R)-3-Hydroxyoctanoyl-[acyl-carrier protein]. (3R)-3-Hydroxyoctanoyl-[acyl-carrier protein] + NADP+ <=> 3-Oxooctanoyl-[acp] + NADPH + H+ (R04536, EC 1.1.1.100). Catalysed by 3-oxoacyl-[acyl-carrier protein] reductase: UNDKW_0599, UNDKW_1755, fabG.
11) (3R)-3-Hydroxyoctanoyl-[acyl-carrier protein] => trans-Oct-2-enoyl-[acp]. (3R)-3-Hydroxyoctanoyl-[acyl-carrier protein] <=> trans-Oct-2-enoyl-[acp] + H2O (R04537, EC 4.2.1.59). Catalysed by 3-hydroxyacyl-[acyl-carrier-protein] dehydratase: fabZ.
12) trans-Oct-2-enoyl-[acp] => Octanoyl-[acp]. Octanoyl-[acp] + NAD+ <=> trans-Oct-2-enoyl-[acp] + NADH + H+ (R04958, EC 1.3.1.9). Catalysed by enoyl-[acyl-carrier protein] reductase I: fabI, UNDKW_3269. Alternatively: Octanoyl-[acp] + NADP+ <=> trans-Oct-2-enoyl-[acp] + NADPH + H+ (R04959, EC 1.3.1.10). Catalysed by enoyl-[acyl-carrier protein] reductase I: fabI, UNDKW_3269.
13) Octanoyl-[acp] + Malonyl-[acyl-carrier protein] => 3-Oxodecanoyl-[acp]. Octanoyl-[acp] + Malonyl-[acyl-carrier protein] <=> 3-Oxodecanoyl-[acp] + CO2 + Acyl-carrier protein (R04960, EC 2.3.1.179). Catalysed by 3-oxoacyl-[acyl-carrier-protein] synthase II: fabF, fabF2.
14) 3-Oxodecanoyl-[acp] => (3R)-3-Hydroxydecanoyl-[acyl-carrier protein]. (3R)-3-Hydroxydecanoyl-[acyl-carrier protein] + NADP+ <=> 3-Oxodecanoyl-[acp] + NADPH (R04534, EC 1.1.1.100). Catalysed by 3-oxoacyl-[acyl-carrier protein] reductase: UNDKW_0599, UNDKW_1755, fabG.
15) (3R)-3-Hydroxydecanoyl-[acyl-carrier protein] => trans-Dec-2-enoyl-[acp]. (3R)-3-Hydroxydecanoyl-[acyl-carrier protein] <=> trans-Dec-2-enoyl-[acp] + H2O (R04535, EC 4.2.1.59). Catalysed by 3-hydroxyacyl-[acyl-carrier-protein] dehydratase: fabZ.
16) trans-Dec-2-enoyl-[acp] => Decanoyl-[acp]. Decanoyl-[acp] + NAD+ <=> trans-Dec-2-enoyl-[acp] + NADH + H+ (R04961, EC 1.3.1.9). Catalysed by enoyl-[acyl-carrier protein] reductase I: fabI, UNDKW_3269. Alternatively: Decanoyl-[acp] + NADP+ <=> trans-Dec-2-enoyl-[acp] + NADPH + H+ (R04962, EC 1.3.1.10). Catalysed by enoyl-[acyl-carrier protein] reductase I: fabI, UNDKW_3269.
17) Decanoyl-[acp] + Malonyl-[acyl-carrier protein] => 3-Oxododecanoyl-[acp]. Decanoyl-[acp] + Malonyl-[acyl-carrier protein] <=> 3-Oxododecanoyl-[acp] + CO2 + Acyl-carrier protein (R04963, EC 2.3.1.179). Catalysed by 3-oxoacyl-[acyl-carrier-protein] synthase II: fabF, fabF2.
18) 3-Oxododecanoyl-[acp] => (3R)-3-Hydroxydodecanoyl-[acyl-carrier protein]. (3R)-3-Hydroxydodecanoyl-[acyl-carrier protein] + NADP+ <=> 3-Oxododecanoyl-[acp] + NADPH + H+ (R04964, EC 1.1.1.100). Catalysed by 3-oxoacyl-[acyl-carrier protein] reductase: UNDKW_0599, UNDKW_1755, fabG.
19) (3R)-3-Hydroxydodecanoyl-[acyl-carrier protein] => trans-Dodec-2-enoyl-[acp]. (3R)-3-Hydroxydodecanoyl-[acyl-carrier protein] <=> trans-Dodec-2-enoyl-[acp] + H2O (R04965, EC 4.2.1.59). Catalysed by 3-hydroxyacyl-[acyl-carrier-protein] dehydratase: fabZ.
20) trans-Dodec-2-enoyl-[acp] => Dodecanoyl-[acyl-carrier protein]. Dodecanoyl-[acyl-carrier protein] + NAD+ <=> trans-Dodec-2-enoyl-[acp] + NADH + H+ (R04724, EC 1.3.1.9). Catalysed by enoyl-[acyl-carrier protein] reductase I: fabI, UNDKW_3269. Alternatively: Dodecanoyl-[acyl-carrier protein] + NADP+ <=> trans-Dodec-2-enoyl-[acp] + NADPH + H+ (R04725, EC 1.3.1.10). Catalysed by enoyl-[acyl-carrier protein] reductase I: fabI, UNDKW_3269.
21) Dodecanoyl-[acyl-carrier protein] + Malonyl-[acyl-carrier protein] => 3-Oxotetradecanoyl-[acp]. Dodecanoyl-[acyl-carrier protein] + Malonyl-[acyl-carrier protein] <=> 3-Oxotetradecanoyl-[acp] + CO2 + Acyl-carrier protein (R04726, EC 2.3.1.179). Catalysed by 3-oxoacyl-[acyl-carrier-protein] synthase II: fabF, fabF2.
22) 3-Oxotetradecanoyl-[acp] => (3R)-3-Hydroxytetradecanoyl-[acyl-carrier protein]. (3R)-3-Hydroxytetradecanoyl-[acyl-carrier protein] + NADP+ <=> 3-Oxotetradecanoyl-[acp] + NADPH + H+ (R04566, EC 1.1.1.100). Catalysed by 3-oxoacyl-[acyl-carrier protein] reductase: UNDKW_0599, UNDKW_1755, fabG.
23) (3R)-3-Hydroxytetradecanoyl-[acyl-carrier protein] => trans-Tetradec-2-enoyl-[acp]. (3R)-3-Hydroxytetradecanoyl-[acyl-carrier protein] <=> trans-Tetradec-2-enoyl-[acp] + H2O (R04568, EC 4.2.1.59). Catalysed by 3-hydroxyacyl-[acyl-carrier-protein] dehydratase: fabZ.
24) trans-Tetradec-2-enoyl-[acp] => Tetradecanoyl-[acp]. Tetradecanoyl-[acp] + NAD+ <=> trans-Tetradec-2-enoyl-[acp] + NADH + H+ (R04966, EC 1.3.1.9). Catalysed by enoyl-[acyl-carrier protein] reductase I: fabI, UNDKW_3269. Alternatively: Tetradecanoyl-[acp] + NADP+ <=> trans-Tetradec-2-enoyl-[acp] + NADPH + H+ (R04967, EC 1.3.1.10). Catalysed by enoyl-[acyl-carrier protein] reductase I: fabI, UNDKW_3269.
25) Tetradecanoyl-[acp] + Malonyl-[acyl-carrier protein] => 3-Oxohexadecanoyl-[acp]. Tetradecanoyl-[acp] + Malonyl-[acyl-carrier protein] <=> 3-Oxohexadecanoyl-[acp] + CO2 + Acyl-carrier protein (R04968, EC 2.3.1.179). Catalysed by 3-oxoacyl-[acyl-carrier-protein] synthase II: fabF, fabF2.
26) 3-Oxohexadecanoyl-[acp] => (3R)-3-Hydroxypalmitoyl-[acyl-carrier protein]. (3R)-3-Hydroxypalmitoyl-[acyl-carrier protein] + NADP+ <=> 3-Oxohexadecanoyl-[acp] + NADPH + H+ (R04543, EC 1.1.1.100). Catalysed by 3-oxoacyl-[acyl-carrier protein] reductase: UNDKW_0599, UNDKW_1755, fabG.
27) (3R)-3-Hydroxypalmitoyl-[acyl-carrier protein] => trans-Hexadec-2-enoyl-[acp]. (3R)-3-Hydroxypalmitoyl-[acyl-carrier protein] <=> trans-Hexadec-2-enoyl-[acp] + H2O (R04544, EC 4.2.1.59). Catalysed by 3-hydroxyacyl-[acyl-carrier-protein] dehydratase: fabZ.
28) trans-Hexadec-2-enoyl-[acp] => Hexadecanoyl-[acp]. Hexadecanoyl-[acp] + NAD+ <=> trans-Hexadec-2-enoyl-[acp] + NADH + H+ (R04969, EC 1.3.1.9). Catalysed by enoyl-[acyl-carrier protein] reductase I: fabI, UNDKW_3269. Alternatively: Hexadecanoyl-[acp] + NADP+ <=> trans-Hexadec-2-enoyl-[acp] + NADPH + H+ (R04970, EC 1.3.1.10). Catalysed by enoyl-[acyl-carrier protein] reductase I: fabI, UNDKW_3269.

beta-Oxidation (module M00087, complete in this genome):
1) Palmitoyl-CoA => trans-Hexadec-2-enoyl-CoA. Palmitoyl-CoA + FAD <=> trans-Hexadec-2-enoyl-CoA + FADH2 (R01279, EC 1.3.8.7, 1.3.8.8). Catalysed by acyl-CoA dehydrogenase: UNDKW_1464, UNDKW_2168, UNDKW_2435, acd (UNDKW_5132); long-chain-acyl-CoA dehydrogenase: acd (UNDKW_2342).
2) trans-Hexadec-2-enoyl-CoA <=> (S)-3-Hydroxyhexadecanoyl-CoA. (S)-3-Hydroxyhexadecanoyl-CoA <=> trans-Hexadec-2-enoyl-CoA + H2O (R04738, EC 4.2.1.17). Catalysed by enoyl-CoA hydratase: UNDKW_4830; 3-hydroxyacyl-CoA dehydrogenase / enoyl-CoA hydratase / 3-hydroxybutyryl-CoA epimerase: UNDKW_3163.
3) (S)-3-Hydroxyhexadecanoyl-CoA <=> 3-Oxopalmitoyl-CoA. (S)-3-Hydroxyhexadecanoyl-CoA + NAD+ <=> 3-Oxopalmitoyl-CoA + NADH + H+ (R04737, EC 1.1.1.35). Catalysed by 3-hydroxyacyl-CoA dehydrogenase / enoyl-CoA hydratase / 3-hydroxybutyryl-CoA epimerase: UNDKW_3163; 3-hydroxyacyl-CoA dehydrogenase: UNDKW_0742, UNDKW_2422.
4) 3-Oxopalmitoyl-CoA <=> Tetradecanoyl-CoA + Acetyl-CoA. Tetradecanoyl-CoA + Acetyl-CoA <=> CoA + 3-Oxopalmitoyl-CoA (R03991, EC 2.3.1.16). Catalysed by acetyl-CoA acyltransferase: UNDKW_0743.
5) Tetradecanoyl-CoA => trans-Tetradec-2-enoyl-CoA. Tetradecanoyl-CoA + FAD <=> trans-Tetradec-2-enoyl-CoA + FADH2 (R03990, EC 1.3.8.7, 1.3.8.8). Catalysed by acyl-CoA dehydrogenase: UNDKW_1464, UNDKW_2168, UNDKW_2435, acd; long-chain-acyl-CoA dehydrogenase: acd.
6) trans-Tetradec-2-enoyl-CoA <=> (S)-3-Hydroxytetradecanoyl-CoA. (S)-3-Hydroxytetradecanoyl-CoA <=> trans-Tetradec-2-enoyl-CoA + H2O (R04740, EC 4.2.1.17). Catalysed by enoyl-CoA hydratase: UNDKW_4830; 3-hydroxyacyl-CoA dehydrogenase / enoyl-CoA hydratase / 3-hydroxybutyryl-CoA epimerase: UNDKW_3163.
7) (S)-3-Hydroxytetradecanoyl-CoA <=> 3-Oxotetradecanoyl-CoA. (S)-3-Hydroxytetradecanoyl-CoA + NAD+ <=> 3-Oxotetradecanoyl-CoA + NADH (R04739, EC 1.1.1.35). Catalysed by 3-hydroxyacyl-CoA dehydrogenase / enoyl-CoA hydratase / 3-hydroxybutyryl-CoA epimerase: UNDKW_3163; 3-hydroxyacyl-CoA dehydrogenase: UNDKW_0742, UNDKW_2422.
8) 3-Oxotetradecanoyl-CoA <=> Lauroyl-CoA + Acetyl-CoA. Lauroyl-CoA + Acetyl-CoA <=> CoA + 3-Oxotetradecanoyl-CoA (R03858, EC 2.3.1.16). Catalysed by acetyl-CoA acyltransferase: UNDKW_0743.
9) Lauroyl-CoA => 2-trans-Dodecenoyl-CoA. Lauroyl-CoA + FAD <=> 2-trans-Dodecenoyl-CoA + FADH2 (R03857, EC 1.3.8.7, 1.3.8.8). Catalysed by acyl-CoA dehydrogenase: UNDKW_1464, UNDKW_2168, UNDKW_2435, acd; long-chain-acyl-CoA dehydrogenase: acd.
10) 2-trans-Dodecenoyl-CoA <=> (S)-3-Hydroxydodecanoyl-CoA. (S)-3-Hydroxydodecanoyl-CoA <=> 2-trans-Dodecenoyl-CoA + H2O (R04170, EC 4.2.1.17). Catalysed by enoyl-CoA hydratase: UNDKW_4830; 3-hydroxyacyl-CoA dehydrogenase / enoyl-CoA hydratase / 3-hydroxybutyryl-CoA epimerase: UNDKW_3163.
11) (S)-3-Hydroxydodecanoyl-CoA <=> 3-Oxododecanoyl-CoA. (S)-3-Hydroxydodecanoyl-CoA + NAD+ <=> 3-Oxododecanoyl-CoA + NADH + H+ (R04741, EC 1.1.1.35). Catalysed by 3-hydroxyacyl-CoA dehydrogenase / enoyl-CoA hydratase / 3-hydroxybutyryl-CoA epimerase: UNDKW_3163; 3-hydroxyacyl-CoA dehydrogenase: UNDKW_0742, UNDKW_2422.
12) 3-Oxododecanoyl-CoA <=> Decanoyl-CoA + Acetyl-CoA. Decanoyl-CoA + Acetyl-CoA <=> CoA + 3-Oxododecanoyl-CoA (R04742, EC 2.3.1.16). Catalysed by acetyl-CoA acyltransferase: UNDKW_0743.
13) Decanoyl-CoA => trans-Dec-2-enoyl-CoA. Decanoyl-CoA + FAD <=> trans-Dec-2-enoyl-CoA + FADH2 (R04754, EC 1.3.8.7, 1.3.8.8). Catalysed by acyl-CoA dehydrogenase: UNDKW_1464, UNDKW_2168, UNDKW_2435, acd; long-chain-acyl-CoA dehydrogenase: acd.
14) trans-Dec-2-enoyl-CoA <=> (S)-Hydroxydecanoyl-CoA. (S)-Hydroxydecanoyl-CoA <=> trans-Dec-2-enoyl-CoA + H2O (R04744, EC 4.2.1.17). Catalysed by enoyl-CoA hydratase: UNDKW_4830; 3-hydroxyacyl-CoA dehydrogenase / enoyl-CoA hydratase / 3-hydroxybutyryl-CoA epimerase: UNDKW_3163.
15) (S)-Hydroxydecanoyl-CoA <=> 3-Oxodecanoyl-CoA. (S)-Hydroxydecanoyl-CoA + NAD+ <=> 3-Oxodecanoyl-CoA + NADH + H+ (R04743, EC 1.1.1.35). Catalysed by 3-hydroxyacyl-CoA dehydrogenase: UNDKW_0742, UNDKW_2422.
16) 3-Oxodecanoyl-CoA <=> Octanoyl-CoA + Acetyl-CoA. Octanoyl-CoA + Acetyl-CoA <=> CoA + 3-Oxodecanoyl-CoA (R03778, EC 2.3.1.16). Catalysed by acetyl-CoA acyltransferase: UNDKW_0743.
17) Octanoyl-CoA => trans-Oct-2-enoyl-CoA. Octanoyl-CoA + FAD <=> trans-Oct-2-enoyl-CoA + FADH2 (R03777, EC 1.3.8.7, 1.3.8.8). Catalysed by acyl-CoA dehydrogenase: UNDKW_1464, UNDKW_2168, UNDKW_2435, acd; long-chain-acyl-CoA dehydrogenase: acd.
18) trans-Oct-2-enoyl-CoA <=> (S)-3-Hydroxyoctanoyl-CoA. (S)-3-Hydroxyoctanoyl-CoA <=> trans-Oct-2-enoyl-CoA + H2O (R04746, EC 4.2.1.17). Catalysed by enoyl-CoA hydratase: UNDKW_4830; 3-hydroxyacyl-CoA dehydrogenase / enoyl-CoA hydratase / 3-hydroxybutyryl-CoA epimerase: UNDKW_3163.
19) (S)-3-Hydroxyoctanoyl-CoA <=> 3-Oxooctanoyl-CoA. (S)-3-Hydroxyoctanoyl-CoA + NAD+ <=> 3-Oxooctanoyl-CoA + NADH + H+ (R04745, EC 1.1.1.35). Catalysed by 3-hydroxyacyl-CoA dehydrogenase / enoyl-CoA hydratase / 3-hydroxybutyryl-CoA epimerase: UNDKW_3163; 3-hydroxyacyl-CoA dehydrogenase: UNDKW_0742, UNDKW_2422.
20) 3-Oxooctanoyl-CoA <=> Hexanoyl-CoA + Acetyl-CoA. Hexanoyl-CoA + Acetyl-CoA <=> CoA + 3-Oxooctanoyl-CoA (R04747, EC 2.3.1.16). Catalysed by acetyl-CoA acyltransferase: UNDKW_0743.
21) Hexanoyl-CoA => trans-Hex-2-enoyl-CoA. Hexanoyl-CoA + FAD <=> trans-Hex-2-enoyl-CoA + FADH2 (R04751, EC 1.3.8.1, 1.3.8.7, 1.3.8.8). Catalysed by butyryl-CoA dehydrogenase: acads (UNDKW_5399); acyl-CoA dehydrogenase: UNDKW_1464, UNDKW_2168, UNDKW_2435, acd; long-chain-acyl-CoA dehydrogenase: acd.
22) trans-Hex-2-enoyl-CoA <=> (S)-Hydroxyhexanoyl-CoA. (S)-Hydroxyhexanoyl-CoA <=> trans-Hex-2-enoyl-CoA + H2O (R04749, EC 4.2.1.17). Catalysed by enoyl-CoA hydratase: UNDKW_4830; 3-hydroxyacyl-CoA dehydrogenase / enoyl-CoA hydratase / 3-hydroxybutyryl-CoA epimerase: UNDKW_3163.
23) (S)-Hydroxyhexanoyl-CoA <=> 3-Oxohexanoyl-CoA. (S)-Hydroxyhexanoyl-CoA + NAD+ <=> 3-Oxohexanoyl-CoA + NADH + H+ (R04748, EC 1.1.1.35). Catalysed by 3-hydroxyacyl-CoA dehydrogenase / enoyl-CoA hydratase / 3-hydroxybutyryl-CoA epimerase: UNDKW_3163; 3-hydroxyacyl-CoA dehydrogenase: UNDKW_0742, UNDKW_2422.
24) 3-Oxohexanoyl-CoA <=> Butanoyl-CoA + Acetyl-CoA. Acetyl-CoA + Butanoyl-CoA <=> CoA + 3-Oxohexanoyl-CoA (R01177, EC 2.3.1.16, 2.3.1.9). Catalysed by acetyl-CoA C-acetyltransferase: UNDKW_2691, UNDKW_3162, UNDKW_5401, phbA (UNDKW_5748); acetyl-CoA acyltransferase: UNDKW_0743.
25) Butanoyl-CoA <=> Crotonoyl-CoA. Butanoyl-CoA + FAD <=> FADH2 + Crotonoyl-CoA (R01175, EC 1.3.8.1, 1.3.8.7). Catalysed by butyryl-CoA dehydrogenase: acads; acyl-CoA dehydrogenase: UNDKW_1464, UNDKW_2168, UNDKW_2435, acd.
26) Crotonoyl-CoA <=> (S)-3-Hydroxybutanoyl-CoA. (S)-3-Hydroxybutanoyl-CoA <=> Crotonoyl-CoA + H2O (R03026, EC 4.2.1.17). Catalysed by enoyl-CoA hydratase: UNDKW_4830; 3-hydroxyacyl-CoA dehydrogenase / enoyl-CoA hydratase / 3-hydroxybutyryl-CoA epimerase: UNDKW_3163.
27) (S)-3-Hydroxybutanoyl-CoA <=> Acetoacetyl-CoA. (S)-3-Hydroxybutanoyl-CoA + NAD+ <=> Acetoacetyl-CoA + NADH + H+ (R01975, EC 1.1.1.35). Catalysed by 3-hydroxyacyl-CoA dehydrogenase / enoyl-CoA hydratase / 3-hydroxybutyryl-CoA epimerase: UNDKW_3163; 3-hydroxyacyl-CoA dehydrogenase: UNDKW_0742, UNDKW_2422.
28) Acetoacetyl-CoA <=> Acetyl-CoA. 2 Acetyl-CoA <=> CoA + Acetoacetyl-CoA (R00238, EC 2.3.1.16, 2.3.1.9). Catalysed by acetyl-CoA C-acetyltransferase: UNDKW_2691, UNDKW_3162, UNDKW_5401, phbA; acetyl-CoA acyltransferase: UNDKW_0743.

Fatty acid biosynthesis, initiation (module M00082, complete in this genome):
1) Acetyl-CoA => Malonyl-CoA. ATP + Acetyl-CoA + HCO3- <=> ADP + Orthophosphate + Malonyl-CoA (R00742, EC 6.4.1.2). Catalysed by acetyl-CoA carboxylase, biotin carboxylase subunit: accC (UNDKW_4545); acetyl-CoA carboxylase carboxyl transferase subunit alpha: accA (UNDKW_2774); acetyl-CoA carboxylase carboxyl transferase subunit beta: accD (UNDKW_2858); acetyl-CoA carboxylase biotin carboxyl carrier protein: fabE (UNDKW_4546).
2) Malonyl-CoA => Malonyl-[acyl-carrier protein]. Malonyl-CoA + Acyl-carrier protein <=> CoA + Malonyl-[acyl-carrier protein] (R01626, EC 2.3.1.39). Catalysed by [acyl-carrier-protein] S-malonyltransferase: mdcH (UNDKW_0409), fabD (UNDKW_2458).
3) From the substrate of step 1: Acetyl-CoA => Acetyl-[acyl-carrier protein]. Reaction R01624.
4) Acetyl-[acyl-carrier protein] + Malonyl-[acyl-carrier protein] => Acetoacetyl-[acp]. Reaction R04355 (fabF, fabF2), as in step 1 of module M00083.
* Alternative to steps 3-4: Acetyl-CoA + Malonyl-[acyl-carrier protein] => Acetoacetyl-[acp]. Acetyl-CoA + Malonyl-[acyl-carrier protein] <=> Acetoacetyl-[acp] + CoA + CO2 (R10707, EC 2.3.1.180). Catalysed by 3-oxoacyl-[acyl-carrier-protein] synthase III: fabH (UNDKW_2457).

Further reactions:
* Hexadecanoic acid => Palmitoyl-CoA. ATP + Hexadecanoic acid + CoA <=> AMP + Palmitoyl-CoA + Diphosphate (R01280, EC 6.2.1.3). Catalysed by long-chain-fatty-acid---CoA ligase: UNDKW_1465, fadD (UNDKW_3408), fadD (UNDKW_4825), UNDKW_5312, UNDKW_5570.
* Hexadecanoyl-[acp] => 3-Oxostearoyl-[acp]. Hexadecanoyl-[acp] + Malonyl-[acyl-carrier protein] <=> 3-Oxostearoyl-[acp] + Acyl-carrier protein + CO2 (R07762, EC 2.3.1.179). Catalysed by 3-oxoacyl-[acyl-carrier-protein] synthase II: fabF, fabF2.
* 3-Oxostearoyl-[acp] => (3R)-3-Hydroxyoctadecanoyl-[acyl-carrier protein]. 3-Oxostearoyl-[acp] + NADPH + H+ <=> (3R)-3-Hydroxyoctadecanoyl-[acyl-carrier protein] + NADP+ (R07763, EC 1.1.1.100). Catalysed by 3-oxoacyl-[acyl-carrier protein] reductase: UNDKW_0599, UNDKW_1755, fabG.
* (3R)-3-Hydroxyoctadecanoyl-[acyl-carrier protein] => (2E)-Octadecenoyl-[acp]. (3R)-3-Hydroxyoctadecanoyl-[acyl-carrier protein] <=> (2E)-Octadecenoyl-[acp] + H2O (R07764, EC 2.3.1.-, 4.2.1.-). Catalysed by 3-hydroxyacyl-[acyl-carrier-protein] dehydratase: fabZ.
* (2E)-Octadecenoyl-[acp] => Octadecanoyl-[acyl-carrier protein]. (2E)-Octadecenoyl-[acp] + NADH + H+ <=> Octadecanoyl-[acyl-carrier protein] + NAD+ (R07765, EC 1.3.1.9). Catalysed by enoyl-[acyl-carrier protein] reductase I: fabI, UNDKW_3269.
* Links Stearoyl-CoA and Oleoyl-CoA. Stearoyl-CoA + 2 Ferrocytochrome b5 + Oxygen + 2 H+ <=> Oleoyl-CoA + 2 Ferricytochrome b5 + 2 H2O (R02222, EC 1.14.19.1). Catalysed by stearoyl-CoA desaturase (Delta-9 desaturase): UNDKW_1558.

Modules complete in this genome:
* beta-Oxidation, acyl-CoA synthesis (M00086)
* Fatty acid biosynthesis, initiation (M00082)
* Fatty acid biosynthesis, elongation (M00083)
* beta-Oxidation (M00087)
